A KEGG organism pathway
Organism: Thauera humireducens SgZ-1 (Prokaryotes > Bacteria > Betaproteobacteria > Thauera)
Genes are placed on KEGG's reference pathway by orthology. The organism may not use every step.

Reaction sequence 1:
(1) L-Serine => O-Acetyl-L-serine. L-Serine + Acetyl-CoA <=> O-Acetyl-L-serine + CoA (R00586, EC 2.3.1.30). Catalysed by serine O-acetyltransferase: AC731_005230.
(2) O-Acetyl-L-serine + Hydrogen sulfide => L-Cysteine. O-Acetyl-L-serine + Hydrogen sulfide <=> L-Cysteine + Acetate (R00897, EC 2.5.1.47). Catalysed by cysteine synthase: AC731_015620.

Reaction sequence 2:
(1) Sulfate <=> Adenylyl sulfate. ATP + Sulfate <=> Diphosphate + Adenylyl sulfate (R00529, EC 2.7.7.4). Catalysed by bifunctional enzyme CysN/CysC: AC731_008675, AC731_011110; sulfate adenylyltransferase subunit 1: AC731_017345; sulfate adenylyltransferase subunit 2: AC731_008670, AC731_011115, AC731_017350.
(2) Adenylyl sulfate => 3'-Phosphoadenylyl sulfate. ATP + Adenylyl sulfate <=> ADP + 3'-Phosphoadenylyl sulfate (R00509, EC 2.7.1.25). Catalysed by bifunctional enzyme CysN/CysC: AC731_008675, AC731_011110.
(3) 3'-Phosphoadenylyl sulfate => Sulfite. Thioredoxin + 3'-Phosphoadenylyl sulfate <=> Thioredoxin disulfide + Sulfite + Adenosine 3',5'-bisphosphate (R02021, EC 1.8.4.8). Catalysed by phosphoadenosine phosphosulfate reductase: AC731_017355.
(4) Sulfite <=> Hydrogen sulfide. Hydrogen sulfide + 3 NADP+ + 3 H2O <=> Sulfite + 3 NADPH + 3 H+ (R00858, EC 1.8.1.2). Catalysed by sulfite reductase (NADPH) hemoprotein beta-component: AC731_017365.

Reaction sequence 3 (genes listed for only part of it):
(1) S,S-Dimethyl-beta-propiothetin => 3-(Methylthio)propanoate. Reaction R10333. No gene is listed for this step.
(2) 3-(Methylthio)propanoate => 3-(Methylthio)propanoyl-CoA. ATP + 3-(Methylthio)propanoate + CoA <=> AMP + Diphosphate + 3-(Methylthio)propanoyl-CoA (R10820, EC 6.2.1.44). Catalysed by 3-(methylthio)propionyl---CoA ligase: AC731_012175.
(3) 3-(Methylthio)propanoyl-CoA => 3-(Methylthio)acryloyl-CoA. 3-(Methylthio)propanoyl-CoA + Acceptor <=> 3-(Methylthio)acryloyl-CoA + Reduced acceptor (R11130, EC 1.3.99.41). Catalysed by 3-(methylsulfanyl)propanoyl-CoA dehydrogenase: AC731_004610.
(4) 3-(Methylthio)acryloyl-CoA => Methanethiol + Acetaldehyde. Reaction R10936. No gene is listed for this step.

Further reactions:
- Thiosulfate => Sulfate. Thiosulfate + 5 H2O + 8 Ferricytochrome c <=> 2 Sulfate + 8 Ferrocytochrome c + 10 H+ (R10151). Catalysed by L-cysteine S-thiosulfotransferase: AC731_000130, AC731_002730; L-cysteine S-thiosulfotransferase: AC731_000135, AC731_002725; S-sulfosulfanyl-L-cysteine sulfohydrolase: AC731_000140; sulfane dehydrogenase subunit SoxC: AC731_000110; sulfur-oxidizing protein SoxY: AC731_000120, AC731_002740, AC731_004790, AC731_009680; sulfur-oxidizing protein SoxZ: AC731_000125, AC731_002735; S-disulfanyl-L-cysteine oxidoreductase SoxD: AC731_000115.
- Hydrogen sulfide => Sulfur. Hydrogen sulfide + 2 Ferricytochrome c <=> Sulfur + 2 Ferrocytochrome c + 2 H+ (R09499, EC 1.8.2.3). Catalysed by sulfide dehydrogenase [flavocytochrome c] flavoprotein chain: AC731_000095, AC731_002570; cytochrome subunit of sulfide dehydrogenase: AC731_000100, AC731_002565.
- Sulfate <=> Adenylyl sulfate. ADP + Sulfate <=> Orthophosphate + Adenylyl sulfate (R00530, EC 2.7.7.5). Catalysed by sulfate adenylyltransferase (ADP) / ATP adenylyltransferase: AC731_003200, AC731_012360.
- 3'-Phosphoadenylyl sulfate => Adenylyl sulfate. 3'-Phosphoadenylyl sulfate + H2O <=> Adenylyl sulfate + Orthophosphate (R00508, EC 3.1.3.7). Catalysed by 3'(2'), 5'-bisphosphate nucleotidase: AC731_008680, AC731_011120.
- O-Succinyl-L-homoserine + Hydrogen sulfide => Succinate + L-Homocysteine. O-Succinyl-L-homoserine + Hydrogen sulfide <=> L-Homocysteine + Succinate (R01288, EC 2.5.1.48, 2.5.1.-). Catalysed by cystathionine gamma-synthase: AC731_016095; O-succinylhomoserine sulfhydrylase: AC731_000785.
- Hydrogen sulfide => Polysulfide. n Hydrogen sulfide + n Quinone <=> Polysulfide + n Hydroquinone (R10152, EC 1.8.5.4). Catalysed by sulfide:quinone oxidoreductase: AC731_001595.
- Methanethiol => Dimethyl sulfide. S-Adenosyl-L-methionine + Methanethiol <=> S-Adenosyl-L-homocysteine + Dimethyl sulfide (R11546, EC 2.1.1.334). Catalysed by methanethiol S-methyltransferase: AC731_013495.
- Thiosulfate => Sulfite. Thiosulfate + Cyanide ion <=> Sulfite + Thiocyanate (R01931, EC 2.8.1.1). Catalysed by thiosulfate/3-mercaptopyruvate sulfurtransferase: AC731_015665.
- Tetrathionate => Thiosulfate. Tetrathionate + 2 e- <=> 2 Thiosulfate (R10150). Catalysed by tetrathionate reductase subunit A: AC731_000475; tetrathionate reductase subunit B: AC731_000465; tetrathionate reductase subunit C: AC731_000470.
- L-Homoserine => O-Succinyl-L-homoserine. Succinyl-CoA + L-Homoserine <=> CoA + O-Succinyl-L-homoserine (R01777, EC 2.3.1.46). Catalysed by homoserine O-acetyltransferase/O-succinyltransferase: metX (AC731_014870).
- Alkanesulfonate => Sulfite. Alkanesulfonate + Reduced FMN + Oxygen <=> Aldehyde + FMN + Sulfite + H2O (R07210, EC 1.14.14.5). Catalysed by FMN reductase: AC731_002625; alkanesulfonate monooxygenase: AC731_002555, AC731_002620.
- Methanesulfonic acid => Sulfite. Methanesulfonic acid + Reduced FMN + Oxygen <=> FMN + Sulfite + H2O + Formaldehyde (R10206, EC 1.14.14.34, 1.14.14.5). Catalysed by FMN reductase: AC731_002625; alkanesulfonate monooxygenase: AC731_002555, AC731_002620.

Other genes on the map:
- AC731_002755: ABC transporter permease [K23163]
- AC731_016065: ABC transporter permease [K23163]
- AC731_016055: sulfate ABC transporter permease subunit CysT [K02046]
- cysW (AC731_016050): sulfate/thiosulfate transporter permease subunit [K02047]
- AC731_016045: sulfate ABC transporter [K02045; EC 7.3.2.3]
- AC731_002560: ABC transporter substrate-binding protein [K15553]
- AC731_002640: ABC transporter substrate-binding protein [K15553]
- ssuC (AC731_002550): alkanesulfonate transporter permease subunit [K15554]
- AC731_002635: ABC transporter permease [K15554]
- AC731_002545: aliphatic sulfonate ABC transporter ATP-binding protein [K15555; EC 7.6.2.14]
- AC731_002630: sulfonate ABC transporter ATP-binding protein [K15555; EC 7.6.2.14]

The pathway described above: Sulfur metabolism - Thauera humireducens SgZ-1
KEGG pathway thu00920
Class: Metabolism > Energy metabolism

Sulfur is an essential element for life and the metabolism of organic sulfur compounds plays an important role in the global sulfur cycle. Sulfur occurs in various oxidation states ranging from +6 in sulfate to -2 in sulfide (H2S). Sulfate reduction can occur in both an energy consuming assimilatory pathway and an energy producing dissimilatory pathway. The assimilatory pathway, which is found in a wide range of organisms, produces reduced sulfur compounds for the biosynthesis of S-containing amino acids and does not lead to direct excretion of sulfide. In the dissimilatory pathway, which is restricted to obligatory anaerobic bacterial and archaeal lineages, sulfate (or sulfur) is the terminal electron acceptor of the respiratory chain producing large quantities of inorganic sulfide. Both pathways start from the activation of sulfate by reaction with ATP to form adenylyl sulfate (APS). In the assimilatory pathway APS is converted to 3'-phosphoadenylyl sulfate (PAPS) and then reduced to sulfite, and sulfite is further reduced to sulfide by the assimilatory sulfite reductase. In the dissimilatory pathway APS is directly reduced to sulfite, and sulfite is further reduced to sulfide by the dissimilatory sulfite reductase. The capacity for oxidation of sulfur is quite widespread among bacteria and archaea, comprising phototrophs and chemolithoautotrophs. The SOX (sulfur-oxidation) system is a well-known sulfur oxidation pathway and is found in both photosynthetic and non-photosynthetic sulfur-oxidizing bacteria. Green sulfur bacteria and purple sulfur bacteria carry out anoxygenic photosynthesis with reduced sulfur compounds such as sulfide and elemental sulfur, as well as thiosulfate (in some species with the SOX system), as the electron donor for photoautotrophic growth. In some chemolithoautotrophic sulfur oxidizers (such as Thiobacillus denitrificans), it has been suggested that dissimilatory sulfur reduction enzymes operate in the reverse direction, forming a sulfur oxidation pathway from sulfite to APS and then to sulfate.

Modules complete in this genome:
- Cysteine biosynthesis, serine => cysteine (M00021)
- Sulfur oxidation, SOX system, thiosulfate => sulfate (M00595)
- Sulfide oxidation, sulfide => sulfur (M00985)
